# phospholipid biosynthesis (CL(18:1(9Z)/16:0/16:1(9Z)/18:1(9Z)))

Organism: Pseudomonas aeruginosa PAO1
Source: PAMDB

## Proteins
Glycerol-3-phosphate acyltransferase (plsB, PA3673); Phosphatidylserine decarboxylase proenzyme (psd, PA4957)

## Metabolites
Coenzyme A; Dihydroxyacetone phosphate; L-Serine; Carbon dioxide; NADP; NADPH; Pyrophosphate; Hydrogen Ion; PE(18:1(9Z)/16:0); Cytidine triphosphate; Cytidine monophosphate; PG(16:1(9Z)/18:1(9Z)); Glycerol 3-phosphate; Stearoyl-CoA; Ethanolamine